# Valine, leucine and isoleucine degradation - Pseudomonas syringae pv. syringae B728a
KEGG pathway psb00280
Organism: Pseudomonas syringae pv. syringae B728a (Prokaryotes > Bacteria > other Gammaproteobacteria > Pseudomonas)
The steps and any description are KEGG's general ones. This genome's genes are matched to them by orthology.
Class: Metabolism > Amino acid metabolism

Leucine degradation, leucine => acetoacetate + acetyl-CoA (module M00036, partly present)
Step 1: L-Leucine <=> 4-Methyl-2-oxopentanoate. L-Leucine + 2-Oxoglutarate <=> 4-Methyl-2-oxopentanoate + L-Glutamate (R01090, EC 2.6.1.42). Catalysed by branched-chain amino acid aminotransferase: Psyr_1148.
Step 2: 4-Methyl-2-oxopentanoate + Enzyme N6-(lipoyl)lysine => [Dihydrolipoyllysine-residue (2-methylpropanoyl)transferase] S-(3-methylbutanoyl)dihydrolipoyllysine. Reaction R07601 then R07602. No gene is listed for this step.
Step 3: [Dihydrolipoyllysine-residue (2-methylpropanoyl)transferase] S-(3-methylbutanoyl)dihydrolipoyllysine => 3-Methylbutanoyl-CoA + Enzyme N6-(dihydrolipoyl)lysine. Reaction R04097. No gene is listed for this step.
Step 4: Enzyme N6-(dihydrolipoyl)lysine => Enzyme N6-(lipoyl)lysine. Enzyme N6-(dihydrolipoyl)lysine + NAD+ <=> Enzyme N6-(lipoyl)lysine + NADH + H+ (R07618, EC 1.8.1.4). Catalysed by dihydrolipoyl dehydrogenase: Psyr_2011.
Step 5: From the product of step 3: 3-Methylbutanoyl-CoA => 3-Methylcrotonyl-CoA. 3-Methylbutanoyl-CoA + FAD <=> 3-Methylcrotonyl-CoA + FADH2 (R04095, EC 1.3.8.4, 1.3.8.7). Catalysed by acyl-CoA dehydrogenase: Psyr_2176, Psyr_2474; isovaleryl-CoA dehydrogenase: Psyr_2470.
Step 6: 3-Methylcrotonyl-CoA => 3-Methylglutaconyl-CoA. ATP + 3-Methylcrotonyl-CoA + HCO3- <=> ADP + Orthophosphate + 3-Methylglutaconyl-CoA (R04138, EC 6.4.1.4). Catalysed by 3-methylcrotonyl-CoA carboxylase alpha subunit: Psyr_2467; 3-methylcrotonyl-CoA carboxylase beta subunit: Psyr_2469.
Step 7: 3-Methylglutaconyl-CoA <=> (S)-3-Hydroxy-3-methylglutaryl-CoA. (S)-3-Hydroxy-3-methylglutaryl-CoA <=> 3-Methylglutaconyl-CoA + H2O (R02085, EC 4.2.1.18). Catalysed by methylglutaconyl-CoA hydratase: Psyr_2468.
Step 8: (S)-3-Hydroxy-3-methylglutaryl-CoA => Acetoacetate. (S)-3-Hydroxy-3-methylglutaryl-CoA <=> Acetyl-CoA + Acetoacetate (R01360, EC 4.1.3.4). Catalysed by hydroxymethylglutaryl-CoA lyase: Psyr_2471.

Further reactions
- Propanoyl-CoA => (S)-Methylmalonyl-CoA. ATP + Propanoyl-CoA + HCO3- <=> ADP + Orthophosphate + (S)-Methylmalonyl-CoA (R01859, EC 6.4.1.3). Catalysed by acetyl-CoA/propionyl-CoA/long-chain acyl-CoA carboxylase, biotin carboxylase, biotin carboxyl carrier protein: Psyr_0500.
- (S)-2-Methylbutanoyl-CoA => 2-Methylbut-2-enoyl-CoA. (S)-2-Methylbutanoyl-CoA + Acceptor <=> 2-Methylbut-2-enoyl-CoA + Reduced acceptor (R03172, EC 1.3.8.7). Catalysed by acyl-CoA dehydrogenase: Psyr_2176, Psyr_2474.
- 2-Methylbut-2-enoyl-CoA => (2S,3S)-3-Hydroxy-2-methylbutanoyl-CoA. (2S,3S)-3-Hydroxy-2-methylbutanoyl-CoA <=> 2-Methylbut-2-enoyl-CoA + H2O (R04204, EC 4.2.1.17). Catalysed by enoyl-CoA hydratase: Psyr_3030; 3-hydroxyacyl-CoA dehydrogenase / enoyl-CoA hydratase / 3-hydroxybutyryl-CoA epimerase / enoyl-CoA isomerase: Psyr_3290.
- (2S,3S)-3-Hydroxy-2-methylbutanoyl-CoA <=> 2-Methylacetoacetyl-CoA. (2S,3S)-3-Hydroxy-2-methylbutanoyl-CoA + NAD+ <=> 2-Methylacetoacetyl-CoA + NADH + H+ (R04203, EC 1.1.1.35). Catalysed by 3-hydroxyacyl-CoA dehydrogenase / enoyl-CoA hydratase / 3-hydroxybutyryl-CoA epimerase / enoyl-CoA isomerase: Psyr_3290.
- 2-Methylacetoacetyl-CoA => Propanoyl-CoA + Acetyl-CoA. Propanoyl-CoA + Acetyl-CoA <=> CoA + 2-Methylacetoacetyl-CoA (R00927, EC 2.3.1.16). Catalysed by acetyl-CoA acyltransferase: Psyr_3289.
- Acetyl-CoA <=> Acetoacetyl-CoA. 2 Acetyl-CoA <=> CoA + Acetoacetyl-CoA (R00238, EC 2.3.1.16, 2.3.1.9). Catalysed by acetyl-CoA C-acetyltransferase: Psyr_0645, Psyr_0824, Psyr_2725, Psyr_3031; acetyl-CoA acyltransferase: Psyr_3289.
- 2-Methylpropanoyl-CoA => 2-Methylprop-2-enoyl-CoA. 2-Methylpropanoyl-CoA + Acceptor <=> 2-Methylprop-2-enoyl-CoA + Reduced acceptor (R02661, EC 1.3.8.7). Catalysed by acyl-CoA dehydrogenase: Psyr_2176, Psyr_2474.
- 2-Methylprop-2-enoyl-CoA => (S)-3-Hydroxyisobutyryl-CoA. 2-Methylprop-2-enoyl-CoA + H2O <=> (S)-3-Hydroxyisobutyryl-CoA (R04224, EC 4.2.1.17). Catalysed by enoyl-CoA hydratase: Psyr_3030; 3-hydroxyacyl-CoA dehydrogenase / enoyl-CoA hydratase / 3-hydroxybutyryl-CoA epimerase / enoyl-CoA isomerase: Psyr_3290.
- (S)-3-Hydroxyisobutyrate <=> (S)-Methylmalonate semialdehyde. (S)-3-Hydroxyisobutyrate + NAD+ <=> (S)-Methylmalonate semialdehyde + NADH + H+ (R05066, EC 1.1.1.31). Catalysed by 3-hydroxyisobutyrate dehydrogenase: Psyr_0690, Psyr_3525.
- (S)-Methylmalonate semialdehyde => Methylmalonate. (S)-Methylmalonate semialdehyde + NAD+ + H2O <=> Methylmalonate + NADH + H+ (R03869, EC 1.2.1.3). Catalysed by aldehyde dehydrogenase (NAD+): Psyr_3402, Psyr_3524.
- 3-Methylcrotonyl-CoA <=> 3-Hydroxyisovaleryl-CoA. 3-Hydroxyisovaleryl-CoA <=> 3-Methylcrotonyl-CoA + H2O (R04137, EC 4.2.1.17). Catalysed by enoyl-CoA hydratase: Psyr_3030; 3-hydroxyacyl-CoA dehydrogenase / enoyl-CoA hydratase / 3-hydroxybutyryl-CoA epimerase / enoyl-CoA isomerase: Psyr_3290.
- Acetoacetate <=> Acetoacetyl-CoA. Succinyl-CoA + Acetoacetate <=> Succinate + Acetoacetyl-CoA (R00410, EC 2.8.3.5). Catalysed by 3-oxoacid CoA-transferase subunit A: Psyr_3237; 3-oxoacid CoA-transferase subunit B: Psyr_3238.
- L-Valine <=> 3-Methyl-2-oxobutanoic acid. L-Valine + 2-Oxoglutarate <=> 3-Methyl-2-oxobutanoic acid + L-Glutamate (R01214, EC 2.6.1.42). Catalysed by branched-chain amino acid aminotransferase: Psyr_1148.
- 2-Methyl-3-oxopropanoate => Propanoyl-CoA. 2-Methyl-3-oxopropanoate + CoA + NAD+ <=> Propanoyl-CoA + CO2 + NADH + H+ (R00922, EC 1.2.1.27). Catalysed by malonate-semialdehyde dehydrogenase (acetylating) / methylmalonate-semialdehyde dehydrogenase: Psyr_0679, Psyr_0689, Psyr_3271.
- L-Isoleucine <=> (S)-3-Methyl-2-oxopentanoic acid. L-Isoleucine + 2-Oxoglutarate <=> (S)-3-Methyl-2-oxopentanoic acid + L-Glutamate (R02199, EC 2.6.1.42). Catalysed by branched-chain amino acid aminotransferase: Psyr_1148.
- L-3-Aminoisobutanoate <=> (S)-Methylmalonate semialdehyde. L-Alanine + (S)-Methylmalonate semialdehyde <=> Pyruvate + L-3-Aminoisobutanoate (R04187, EC 2.6.1.18). Catalysed by beta-alanine--pyruvate transaminase: Psyr_0678.
- L-3-Aminoisobutanoate <=> (S)-Methylmalonate semialdehyde. L-3-Aminoisobutanoate + 2-Oxoglutarate <=> (S)-Methylmalonate semialdehyde + L-Glutamate (R04188, EC 2.6.1.22). Catalysed by 4-aminobutyrate aminotransferase / (S)-3-amino-2-methylpropionate transaminase / 5-aminovalerate transaminase: Psyr_0146.
